One subsystem of Gut microbiome atlas model msp_0134, a genome-scale metabolic model of Megamonas funiformis == rupellensis (metagenomic species pangenome msp_0134): 3 reactions.
The model file names no subsystems; reactions are grouped by the subsystem or pathway that their identifiers have in BiGG, VMH, KEGG or MetaCyc, so a group may be only a fragment of its pathway.

1. D-threo-2,4-diaminopentanoate:NADP+ oxidoreductase(phosphorylating), EC 1.2.1.12, 1.4.1.12
   H2O + NADP + 2,4-Diaminopentanoate ⇌ NADPH + NH3 + H+ + 2-Amino-4-oxopentanoate  (cytosol)

2. D-Ornithine:2-oxoglutarate aminotransferase, EC 2.6.1.21
   D-Ornithine + 2-Oxo acid ⇌ H+ + 2-Oxo-5-aminovalerate + D-Amino acid  (cytosol)

3. D-Arginine:2-oxoglutarate aminotransferase, EC 2.6.1.21
   D-Arginine + 2-Oxo acid ⇌ H+ + 2-Oxo-5-guanidinopentanoate + D-Amino acid  (cytosol)

Subsystem: D-Arginine and D-ornithine metabolism